A KEGG organism pathway
Organism: Bacillus sp. WR11 (Prokaryotes > Bacteria > Bacilli > Bacillus)
Projected from a reference pathway through KEGG orthologs, so not all of it need apply to this organism.
Only part of this genome's gene assignments is listed here.

Reactions:
* Propanoyl-CoA <=> Propenoyl-CoA. Electron-transferring flavoprotein + Propanoyl-CoA <=> Reduced electron-transferring flavoprotein + Propenoyl-CoA (R04432, EC 1.3.8.1). Catalysed by butyryl-CoA dehydrogenase: D9C22_19945.
* 3-Oxopropanoate => Acetyl-CoA. 3-Oxopropanoate + CoA + NAD+ <=> Acetyl-CoA + CO2 + NADH + H+ (R00705, EC 1.2.1.18, 1.2.1.27). Catalysed by malonate-semialdehyde dehydrogenase (acetylating) / methylmalonate-semialdehyde dehydrogenase: mmsA (D9C22_21355).
* 3-Oxopropanoate => Acetyl-CoA. 3-Oxopropanoate + CoA + NADP+ <=> Acetyl-CoA + CO2 + NADPH + H+ (R00706, EC 1.2.1.18). Catalysed by malonate-semialdehyde dehydrogenase (acetylating) / methylmalonate-semialdehyde dehydrogenase: mmsA.
* Oxaloacetate + Propanoyl-CoA <=> 2-Methylcitrate. 2-Methylcitrate + CoA <=> Propanoyl-CoA + Oxaloacetate + H2O (R00931, EC 2.3.3.5). Catalysed by 2-methylcitrate synthase: D9C22_15575.
* (2S,3R)-3-Hydroxybutane-1,2,3-tricarboxylate <=> Succinate. (2S,3R)-3-Hydroxybutane-1,2,3-tricarboxylate <=> Pyruvate + Succinate (R00409, EC 4.1.3.30). Catalysed by methylisocitrate lyase: prpB (D9C22_12850).
* Propanoyl phosphate <=> Propanoyl-CoA. Propanoyl-CoA + Orthophosphate <=> Propanoyl phosphate + CoA (R00921, EC 2.3.1.8). Catalysed by phosphate acetyltransferase: pta (D9C22_20235).
* Thiamin diphosphate + 2-Oxobutanoate => 2-(alpha-Hydroxypropyl)thiamine diphosphate. 2-Oxobutanoate + Thiamin diphosphate <=> 2-(alpha-Hydroxypropyl)thiamine diphosphate + CO2 (R10996, EC 1.2.4.4). Catalysed by 2-oxoisovalerate dehydrogenase E1 component subunit alpha: D9C22_12815; 2-oxoisovalerate dehydrogenase E1 component subunit beta: D9C22_12810.
* 2-(alpha-Hydroxypropyl)thiamine diphosphate + Enzyme N6-(lipoyl)lysine <=> Enzyme N6-(S-propyldihydrolipoyl)lysine + Thiamin diphosphate (R10997, EC 1.2.4.4). Catalysed by 2-oxoisovalerate dehydrogenase E1 component subunit alpha: D9C22_12815; 2-oxoisovalerate dehydrogenase E1 component subunit beta: D9C22_12810.
* Enzyme N6-(dihydrolipoyl)lysine => Enzyme N6-(lipoyl)lysine. Enzyme N6-(dihydrolipoyl)lysine + NAD+ <=> Enzyme N6-(lipoyl)lysine + NADH + H+ (R07618, EC 1.8.1.4). Catalysed by dihydrolipoyl dehydrogenase: lpdA (D9C22_04295), lpdA (D9C22_07850), lpdA (D9C22_12820).
* beta-Alanine <=> 3-Oxopropanoate. beta-Alanine + 2-Oxoglutarate <=> 3-Oxopropanoate + L-Glutamate (R00908, EC 2.6.1.19). Catalysed by 4-aminobutyrate aminotransferase / (S)-3-amino-2-methylpropionate transaminase / 5-aminovalerate transaminase: gabT (D9C22_02205).
* Acetyl-CoA => Malonyl-CoA. ATP + Acetyl-CoA + HCO3- <=> ADP + Orthophosphate + Malonyl-CoA (R00742, EC 6.4.1.2). Catalysed by acetyl-CoA carboxylase carboxyl transferase subunit beta: D9C22_15610; acetyl-CoA carboxylase biotin carboxyl carrier protein: D9C22_12970.
* (S)-Methylmalonate semialdehyde => Propanoyl-CoA. (S)-Methylmalonate semialdehyde + CoA + NAD+ <=> Propanoyl-CoA + CO2 + NADH + H+ (R00935, EC 1.2.1.27). Catalysed by malonate-semialdehyde dehydrogenase (acetylating) / methylmalonate-semialdehyde dehydrogenase: mmsA.
* Succinate <=> Succinyl-CoA. ATP + Succinate + CoA <=> ADP + Orthophosphate + Succinyl-CoA (R00405, EC 6.2.1.5). Catalysed by succinyl-CoA synthetase alpha subunit: sucD (D9C22_08605).
* Glycerone phosphate => Methylglyoxal. Glycerone phosphate <=> Methylglyoxal + Orthophosphate (R01016, EC 4.2.3.3). Catalysed by methylglyoxal synthase: mgsA (D9C22_12020).

The pathway described above: Propanoate metabolism - Bacillus sp. WR11
KEGG pathway bawr00640
Class: Metabolism > Carbohydrate metabolism

Modules complete in this genome:
* Methylcitrate cycle (M00982)
